One subsystem of blankName (saracardoso/Metabolic_Models), a genome-scale metabolic model of Homo sapiens: 59 reactions and 13 genes.

1. MAR03107, EC 1.3.8.7, 1.3.8.8, 1.3.8.9, 1.3.99.-
   docosanoyl-CoA + FAD => (2E)-docosenoyl-CoA + FADH2  (mitochondria)
   Genes: ACADVL or ACADL or ACADM or ACAD9

2. MAR03108, EC 4.2.1.17
   (2E)-docosenoyl-CoA + H2O => 3-hydroxydocosanoyl-CoA  (mitochondria)
   Genes: HADHA and EHHADH and ECHS1

3. MAR03109, EC 1.1.1.35, 1.1.1.211
   3-hydroxydocosanoyl-CoA + NAD+ => 3-oxodocosanoyl-CoA + H+ + NADH  (mitochondria)
   Genes: HSD17B10 and HADHA and HADH

4. MAR03110, EC 2.3.1.16, 1.1.1.211
   3-oxodocosanoyl-CoA + CoA => acetyl-CoA + eicosanoyl-CoA  (mitochondria)
   Genes: HADHA and HADHB and ACAA2

5. MAR03111, EC 1.3.8.7, 1.3.8.8, 1.3.8.9, 1.3.99.-
   eicosanoyl-CoA + FAD => (2E)-eicosenoyl-CoA + FADH2  (mitochondria)
   Genes: ACADVL or ACADL or ACADM or ACAD9

6. MAR03112, EC 4.2.1.17
   (2E)-eicosenoyl-CoA + H2O => 3-hydroxyeicosanoyl-CoA  (mitochondria)
   Genes: HADHA and EHHADH and ECHS1

7. MAR03113, EC 1.1.1.35, 1.1.1.211
   3-hydroxyeicosanoyl-CoA + NAD+ => 3-oxoeicosanoyl-CoA + H+ + NADH  (mitochondria)
   Genes: HSD17B10 and HADHA and HADH

8. MAR03114, EC 2.3.1.16, 1.1.1.211
   3-oxoeicosanoyl-CoA + CoA => acetyl-CoA + stearoyl-CoA  (mitochondria)
   Genes: HADHA and HADHB and ACAA2

9. MAR03115, EC 1.3.8.7, 1.3.8.8, 1.3.8.9, 1.3.99.-
   FAD + stearoyl-CoA => (2E)-octadecenoyl-CoA + FADH2  (mitochondria)
   Genes: ACADVL or ACADL or ACADM or ACAD9

10. MAR03116, EC 4.2.1.17
   (2E)-octadecenoyl-CoA + H2O => 3-hydroxyoctadecanoyl-CoA  (mitochondria)
   Genes: HADHA and EHHADH and ECHS1

11. MAR03117, EC 1.1.1.35, 1.1.1.211
   3-hydroxyoctadecanoyl-CoA + NAD+ => 3-oxooctadecanoyl-CoA + H+ + NADH  (mitochondria)
   Genes: HSD17B10 and HADHA and HADH

12. MAR03118, EC 2.3.1.16, 1.1.1.211
   3-oxooctadecanoyl-CoA + CoA => acetyl-CoA + palmitoyl-CoA  (mitochondria)
   Genes: HADHA and HADHB and ACAA2

13. MAR03121, EC 1.3.8.7, 1.3.8.8, 1.3.8.9, 1.3.99.-
   FAD + palmitoyl-CoA => (2E)-hexadecenoyl-CoA + FADH2  (mitochondria)
   Genes: ACADVL or ACADL or ACADM or ACAD9
   Evidence: PMID 13295225, 1540149

14. MAR03122, EC 4.2.1.17
   (2E)-hexadecenoyl-CoA + H2O => (S)-3-hydroxyhexadecanoyl-CoA  (mitochondria)
   Genes: HADHA and EHHADH and ECHS1
   Evidence: PMID 8012501, 8188243, 1550553

15. MAR03123, EC 1.1.1.35, 1.1.1.211
   (S)-3-hydroxyhexadecanoyl-CoA + NAD+ => 3-oxopalmitoyl-CoA + H+ + NADH  (mitochondria)
   Genes: HSD17B10 and HADHA and HADH
   Evidence: PMID 10231530, 10329704, 1550553, 1651711, 7150615, 8188243, 8687463, 9553139

16. MAR03125, EC 2.3.1.16, 1.1.1.211
   3-oxopalmitoyl-CoA + CoA => acetyl-CoA + myristoyl-CoA  (mitochondria)
   Genes: HADHA and HADHB and ACAA2
   Evidence: PMID 10706581, 1121274, 1679347, 3194209, 6378901, 8241273

17. MAR03128, EC 1.3.8.7, 1.3.8.8, 1.3.8.9, 1.3.99.-
   FAD + myristoyl-CoA => (2E)-tetradecenoyl-CoA + FADH2  (mitochondria)
   Genes: ACADVL or ACADL or ACADM or ACAD9
   Evidence: PMID 13295225, 1540149

18. MAR03129, EC 4.2.1.17
   (2E)-tetradecenoyl-CoA + H2O => (S)-3-hydroxytetradecanoyl-CoA  (mitochondria)
   Genes: HADHA and EHHADH and ECHS1
   Evidence: PMID 8012501, 8188243, 1550553

19. MAR03130, EC 1.1.1.35, 1.1.1.211
   (S)-3-hydroxytetradecanoyl-CoA + NAD+ => 3-oxotetradecanoyl-CoA + H+ + NADH  (mitochondria)
   Genes: HSD17B10 and HADHA and HADH
   Evidence: PMID 10231530, 10329704, 1550553, 1651711, 7150615, 8188243, 8687463, 9553139, 1550553

20. MAR03132, EC 2.3.1.16, 1.1.1.211
   3-oxotetradecanoyl-CoA + CoA => acetyl-CoA + lauroyl-CoA  (mitochondria)
   Genes: HADHA and HADHB and ACAA2
   Evidence: PMID 1121274, 1679347, 3194209, 6378901, 8241273, 1550553

21. MAR03135, EC 1.3.8.7, 1.3.8.8, 1.3.8.9, 1.3.99.-
   FAD + lauroyl-CoA => (2E)-dodecenoyl-CoA + FADH2  (mitochondria)
   Genes: ACADVL or ACADL or ACADM or ACAD9
   Evidence: PMID 13295225, 1540149

22. MAR03136, EC 4.2.1.17
   (2E)-dodecenoyl-CoA + H2O => (S)-3-hydroxydodecanoyl-CoA  (mitochondria)
   Genes: HADHA and EHHADH and ECHS1
   Evidence: PMID 8012501, 8188243, 13295248

23. MAR03137, EC 1.1.1.35, 1.1.1.211
   (S)-3-hydroxydodecanoyl-CoA + NAD+ => 3-oxododecanoyl-CoA + H+ + NADH  (mitochondria)
   Genes: HSD17B10 and HADHA and HADH
   Evidence: PMID 10231530, 10329704, 1550553, 1651711, 7150615, 8188243, 8687463, 9553139, 8687463

24. MAR03139, EC 2.3.1.16, 1.1.1.211
   3-oxododecanoyl-CoA + CoA => acetyl-CoA + decanoyl-CoA  (mitochondria)
   Genes: HADHA and HADHB and ACAA2
   Evidence: PMID 1121274, 1679347, 3194209, 6378901, 8241273, 1550553

25. MAR03142, EC 1.3.8.7, 1.3.99.-
   decanoyl-CoA + FAD => (2E)-decenoyl-CoA + FADH2  (mitochondria)
   Genes: ACADM or ACAD9
   Evidence: PMID 13295225, 3597357

26. MAR03143, EC 4.2.1.17
   (2E)-decenoyl-CoA + H2O => (S)-hydroxydecanoyl-CoA  (mitochondria)
   Genes: HADHA and EHHADH and ECHS1
   Evidence: PMID 8012501, 8188243, 13295248

27. MAR03144, EC 1.1.1.35, 1.1.1.211
   (S)-hydroxydecanoyl-CoA + NAD+ => 3-oxodecanoyl-CoA + H+ + NADH  (mitochondria)
   Genes: HSD17B10 and HADHA and HADH
   Evidence: PMID 10231530, 10329704, 1550553, 1651711, 7150615, 8188243, 8687463, 9553139, 8687463

28. MAR03146, EC 2.3.1.16, 1.1.1.211
   3-oxodecanoyl-CoA + CoA => acetyl-CoA + octanoyl-CoA  (mitochondria)
   Genes: HADHA and HADHB and ACAA2
   Evidence: PMID 1121274, 1679347, 3194209, 6378901, 8241273, 1550553

29. MAR03149, EC 1.3.8.7, 1.3.99.-
   FAD + octanoyl-CoA => (2E)-octenoyl-CoA + FADH2  (mitochondria)
   Genes: ACADM or ACAD9
   Evidence: PMID 13295225, 3597357

30. MAR03150, EC 4.2.1.17
   (2E)-octenoyl-CoA + H2O => (S)-hydroxyoctanoyl-CoA  (mitochondria)
   Genes: HADHA and EHHADH and ECHS1
   Evidence: PMID 8012501, 8188243, 13295248

31. MAR03151, EC 1.1.1.35, 1.1.1.211
   (S)-hydroxyoctanoyl-CoA + NAD+ => 3-oxooctanoyl-CoA + H+ + NADH  (mitochondria)
   Genes: HSD17B10 and HADHA and HADH
   Evidence: PMID 10231530, 10329704, 1550553, 1651711, 7150615, 8188243, 8687463, 9553139, 8687463

32. MAR03153, EC 2.3.1.16, 1.1.1.211
   3-oxooctanoyl-CoA + CoA => acetyl-CoA + hexanoyl-CoA  (mitochondria)
   Genes: HADHA and HADHB and ACAA2
   Evidence: PMID 1121274, 1679347, 3194209, 6378901, 8241273, 1550553

33. MAR03156, EC 1.3.8.5
   FAD + hexanoyl-CoA => (2E)-hexenoyl-CoA + FADH2  (mitochondria)
   Genes: ACADSB
   Evidence: PMID 13295225, 3597357 Closed in the default model.

34. MAR03157, EC 4.2.1.17
   (2E)-hexenoyl-CoA + H2O => (S)-hydroxyhexanoyl-CoA  (mitochondria)
   Genes: HADHA and EHHADH and ECHS1
   Evidence: PMID 8012501, 8188243, 13295248

35. MAR03158, EC 1.1.1.35, 1.1.1.211
   (S)-hydroxyhexanoyl-CoA + NAD+ => 3-oxohexanoyl-CoA + H+ + NADH  (mitochondria)
   Genes: HSD17B10 and HADHA and HADH
   Evidence: PMID 10231530, 10329704, 1550553, 1651711, 7150615, 8188243, 8687463, 9553139, 8687463

36. MAR03160, EC 2.3.1.16, 1.1.1.211
   3-oxohexanoyl-CoA + CoA => acetyl-CoA + butyryl-CoA  (mitochondria)
   Genes: HADHA and HADHB and ACAA2
   Evidence: PMID 10806397, 1121274, 1679347, 1735445, 1979337, 2048733, 3194209, 6378901, 8241273, 1550553

37. MAR03398, EC 4.2.1.17, 1.1.1.35, 1.1.1.211, 1.3.8.7, 1.3.8.8, 1.3.8.9, 2.3.1.16
   (9E)-tetradecenoyl-CoA + 6 CoA + 5 FAD + 6 H2O + 6 NAD+ => 7 acetyl-CoA + 5 FADH2 + 6 H+ + 6 NADH  (mitochondria)
   Genes: ACAA1 or HSD17B10 or ACADVL or HADHA or ACADL or ACADM or ECHS1 or HADHB or HADH or ACAA2 or ACAD9

38. MAR03406, EC 4.2.1.17, 1.1.1.35, 1.1.1.211, 1.3.8.7, 1.3.8.8, 1.3.8.9, 2.3.1.16
   (13Z)-octadecenoyl-CoA + 8 CoA + 7 FAD + 8 H2O + 8 NAD+ => 9 acetyl-CoA + 7 FADH2 + 8 H+ + 8 NADH  (mitochondria)
   Genes: ACAA1 or HSD17B10 or ACADVL or HADHA or ACADL or ACADM or ECHS1 or HADHB or HADH or ACAA2 or ACAD9

39. MAR03407, EC 4.2.1.17, 1.1.1.35, 1.1.1.211, 1.3.8.7, 1.3.8.8, 1.3.8.9, 2.3.1.16
   (9E)-octadecenoyl-CoA + 8 CoA + 7 FAD + 8 H2O + 8 NAD+ => 9 acetyl-CoA + 7 FADH2 + 8 H+ + 8 NADH  (mitochondria)
   Genes: ACAA1 or HSD17B10 or ACADVL or HADHA or ACADL or ACADM or ECHS1 or HADHB or HADH or ACAA2 or ACAD9

40. MAR03408, EC 4.2.1.17, 1.1.1.35, 1.1.1.211, 1.3.8.7, 1.3.8.8, 1.3.8.9, 2.3.1.16
   (7Z)-octadecenoyl-CoA + 8 CoA + 7 FAD + 8 H2O + 8 NAD+ => 9 acetyl-CoA + 7 FADH2 + 8 H+ + 8 NADH  (mitochondria)
   Genes: ACAA1 or HSD17B10 or ACADVL or HADHA or ACADL or ACADM or ECHS1 or HADHB or HADH or ACAA2 or ACAD9

41. MAR03409, EC 4.2.1.17, 1.1.1.35, 1.1.1.211, 1.3.8.7, 1.3.8.8, 1.3.8.9, 2.3.1.16
   (6Z,9Z)-octadecadienoyl-CoA + 8 CoA + 6 FAD + 8 H2O + 8 NAD+ => 9 acetyl-CoA + 6 FADH2 + 8 H+ + 8 NADH  (mitochondria)
   Genes: ACAA1 or HSD17B10 or ACADVL or HADHA or ACADL or ACADM or ECHS1 or HADHB or HADH or ACAA2 or ACAD9

42. MAR03411, EC 4.2.1.17, 1.1.1.35, 1.1.1.211, 1.3.8.7, 1.3.8.8, 1.3.8.9, 2.3.1.16
   9-eicosenoyl-CoA + 9 CoA + 8 FAD + 9 H2O + 9 NAD+ => 10 acetyl-CoA + 8 FADH2 + 9 H+ + 9 NADH  (mitochondria)
   Genes: ACAA1 or HSD17B10 or ACADVL or HADHA or ACADL or ACADM or ECHS1 or HADHB or HADH or ACAA2 or ACAD9

43. MAR03413, EC 4.2.1.17, 1.1.1.35, 1.1.1.211, 1.3.8.7, 1.3.8.8, 1.3.8.9, 2.3.1.16
   (8Z,11Z)-eicosadienoyl-CoA + 9 CoA + 7 FAD + 9 H2O + 9 NAD+ => 10 acetyl-CoA + 7 FADH2 + 9 H+ + 9 NADH  (mitochondria)
   Genes: ACAA1 or HSD17B10 or ACADVL or HADHA or ACADL or ACADM or ECHS1 or HADHB or HADH or ACAA2 or ACAD9

44. MAR03414, EC 4.2.1.17, 1.1.1.35, 1.1.1.211, 1.3.8.7, 1.3.8.8, 1.3.8.9, 2.3.1.16
   (5Z,8Z,11Z)-eicosatrienoyl-CoA + 9 CoA + 6 FAD + 9 H2O + 9 NAD+ => 10 acetyl-CoA + 6 FADH2 + 9 H+ + 9 NADH  (mitochondria)
   Genes: ACAA1 or HSD17B10 or ACADVL or HADHA or ACADL or ACADM or ECHS1 or HADHB or HADH or ACAA2 or ACAD9

45. MAR03416, EC 4.2.1.17, 1.1.1.35, 1.1.1.211, 1.3.8.7, 1.3.8.8, 1.3.8.9, 2.3.1.16
   (11Z)-docosenoyl-CoA + 10 CoA + 9 FAD + 10 H2O + 10 NAD+ => 11 acetyl-CoA + 9 FADH2 + 10 H+ + 10 NADH  (mitochondria)
   Genes: ACAA1 or HSD17B10 or ACADVL or HADHA or ACADL or ACADM or ECHS1 or HADHB or HADH or ACAA2 or ACAD9

46. MAR03421, EC 4.2.1.17, 1.1.1.35, 1.1.1.211, 1.3.8.7, 1.3.8.8, 1.3.8.9, 2.3.1.16
   (7Z,10Z,13Z,16Z)-docosatetraenoyl-CoA + 10 CoA + 6 FAD + 10 H2O + 10 NAD+ => 11 acetyl-CoA + 6 FADH2 + 10 H+ + 10 NADH  (mitochondria)
   Genes: ACAA1 or HSD17B10 or ACADVL or HADHA or ACADL or ACADM or ECHS1 or HADHB or HADH or ACAA2 or ACAD9

47. MAR03422, EC 4.2.1.17, 1.1.1.35, 1.1.1.211, 1.3.8.7, 1.3.8.8, 1.3.8.9, 2.3.1.16
   (4Z,7Z,10Z,13Z,16Z)-docosapentaenoyl-CoA + 10 CoA + 5 FAD + 10 H2O + 10 NAD+ => 11 acetyl-CoA + 5 FADH2 + 10 H+ + 10 NADH  (mitochondria)
   Genes: ACAA1 or HSD17B10 or ACADVL or HADHA or ACADL or ACADM or ECHS1 or HADHB or HADH or ACAA2 or ACAD9

48. MAR03423, EC 4.2.1.17, 1.1.1.35, 1.1.1.211, 1.3.8.7, 1.3.8.8, 1.3.8.9, 2.3.1.16
   (11Z,14Z)-eicosadienoyl-CoA + 9 CoA + 7 FAD + 9 H2O + 9 NAD+ => 10 acetyl-CoA + 7 FADH2 + 9 H+ + 9 NADH  (mitochondria)
   Genes: ACAA1 or HSD17B10 or ACADVL or HADHA or ACADL or ACADM or ECHS1 or HADHB or HADH or ACAA2 or ACAD9

49. MAR03424, EC 4.2.1.17, 1.1.1.35, 1.1.1.211, 1.3.8.7, 1.3.8.8, 1.3.8.9, 2.3.1.16
   (13Z,16Z)-docosadienoyl-CoA + 10 CoA + 8 FAD + 10 H2O + 10 NAD+ => 11 acetyl-CoA + 8 FADH2 + 10 H+ + 10 NADH  (mitochondria)
   Genes: ACAA1 or HSD17B10 or ACADVL or HADHA or ACADL or ACADM or ECHS1 or HADHB or HADH or ACAA2 or ACAD9

50. MAR03425, EC 4.2.1.17, 1.1.1.35, 1.1.1.211, 1.3.8.7, 1.3.8.8, 1.3.8.9, 2.3.1.16
   10,13,16-docosatrienoyl-CoA + 10 CoA + 7 FAD + 10 H2O + 10 NAD+ => 11 acetyl-CoA + 7 FADH2 + 10 H+ + 10 NADH  (mitochondria)
   Genes: ACAA1 or HSD17B10 or ACADVL or HADHA or ACADL or ACADM or ECHS1 or HADHB or HADH or ACAA2 or ACAD9

51. MAR03426, EC 4.2.1.17, 1.1.1.35, 1.1.1.211, 1.3.8.7, 1.3.8.8, 1.3.8.9, 2.3.1.16
   8 CoA + 5 FAD + 8 H2O + linolenoyl-CoA + 8 NAD+ => 9 acetyl-CoA + 5 FADH2 + 8 H+ + 8 NADH  (mitochondria)
   Genes: ACAA1 or HSD17B10 or ACADVL or HADHA or ACADL or ACADM or ECHS1 or HADHB or HADH or ACAA2 or ACAD9

52. MAR09719, EC 4.2.1.17, 1.1.1.35, 1.1.1.211, 1.3.8.7, 1.3.8.8, 1.3.8.9, 2.3.1.16
   (6Z,9Z,12Z,15Z)-octadecatetraenoyl-CoA + 8 CoA + 4 FAD + 8 H2O + 8 NAD+ => 9 acetyl-CoA + 4 FADH2 + 8 H+ + 8 NADH  (mitochondria)
   Genes: ACAA1 or HSD17B10 or ACADVL or HADHA or ACADL or ACADM or ECHS1 or HADHB or HADH or ACAA2 or ACAD9

53. MAR03427, EC 4.2.1.17, 1.1.1.35, 1.1.1.211, 1.3.8.7, 1.3.8.8, 1.3.8.9, 2.3.1.16
   (8Z,11Z,14Z,17Z)-eicosatetraenoyl-CoA + 9 CoA + 5 FAD + 9 H2O + 9 NAD+ => 10 acetyl-CoA + 5 FADH2 + 9 H+ + 9 NADH  (mitochondria)
   Genes: ACAA1 or HSD17B10 or ACADVL or HADHA or ACADL or ACADM or ECHS1 or HADHB or HADH or ACAA2 or ACAD9

54. MAR03428, EC 4.2.1.17, 1.1.1.35, 1.1.1.211, 1.3.8.7, 1.3.8.8, 1.3.8.9, 2.3.1.16
   (5Z,8Z,11Z,14Z,17Z)-eicosapentaenoyl-CoA + 9 CoA + 4 FAD + 9 H2O + 9 NAD+ => 10 acetyl-CoA + 4 FADH2 + 9 H+ + 9 NADH  (mitochondria)
   Genes: ACAA1 or HSD17B10 or ACADVL or HADHA or ACADL or ACADM or ECHS1 or HADHB or HADH or ACAA2 or ACAD9

55. MAR03429, EC 4.2.1.17, 1.1.1.35, 1.1.1.211, 1.3.8.7, 1.3.8.8, 1.3.8.9, 2.3.1.16
   (7Z,10Z,13Z,16Z,19Z)-docosapentaenoyl-CoA + 10 CoA + 5 FAD + 10 H2O + 10 NAD+ => 11 acetyl-CoA + 5 FADH2 + 10 H+ + 10 NADH  (mitochondria)
   Genes: ACAA1 or HSD17B10 or ACADVL or HADHA or ACADL or ACADM or ECHS1 or HADHB or HADH or ACAA2 or ACAD9

56. MAR03430, EC 4.2.1.17, 1.1.1.35, 1.1.1.211, 1.3.8.7, 1.3.8.8, 1.3.8.9, 2.3.1.16
   (4Z,7Z,10Z,13Z,16Z,19Z)-docosahexaenoyl-CoA + 10 CoA + 4 FAD + 10 H2O + 10 NAD+ => 11 acetyl-CoA + 4 FADH2 + 10 H+ + 10 NADH  (mitochondria)
   Genes: ACAA1 or HSD17B10 or ACADVL or HADHA or ACADL or ACADM or ECHS1 or HADHB or HADH or ACAA2 or ACAD9

57. MAR03431, EC 4.2.1.17, 1.1.1.35, 1.1.1.211, 1.3.8.7, 1.3.8.8, 1.3.8.9, 2.3.1.16
   (11Z,14Z,17Z)-eicosatrienoyl-CoA + 9 CoA + 6 FAD + 9 H2O + 9 NAD+ => 10 acetyl-CoA + 6 FADH2 + 9 H+ + 9 NADH  (mitochondria)
   Genes: ACAA1 or HSD17B10 or ACADVL or HADHA or ACADL or ACADM or ECHS1 or HADHB or HADH or ACAA2 or ACAD9

58. MAR03432, EC 4.2.1.17, 1.1.1.35, 1.1.1.211, 1.3.8.7, 1.3.8.8, 1.3.8.9, 2.3.1.16
   13,16,19-docosatrienoyl-CoA + 10 CoA + 7 FAD + 10 H2O + 10 NAD+ => 11 acetyl-CoA + 7 FADH2 + 10 H+ + 10 NADH  (mitochondria)
   Genes: ACAA1 or HSD17B10 or ACADVL or HADHA or ACADL or ACADM or ECHS1 or HADHB or HADH or ACAA2 or ACAD9

59. MAR03433, EC 4.2.1.17, 1.1.1.35, 1.1.1.211, 1.3.8.7, 1.3.8.8, 1.3.8.9, 2.3.1.16
   10,13,16,19-docosatetraenoyl-CoA + 10 CoA + 6 FAD + 10 H2O + 10 NAD+ => 11 acetyl-CoA + 6 FADH2 + 10 H+ + 10 NADH  (mitochondria)
   Genes: ACAA1 or HSD17B10 or ACADVL or HADHA or ACADL or ACADM or ECHS1 or HADHB or HADH or ACAA2 or ACAD9

Subsystem: Beta oxidation of even-chain fatty acids (mitochondrial)